Diaphorobacter-nitroreducens (paromita98/RECONSTRUCTION-OF-GENOME-SCALE-METABOLIC-MODEL): rosmarinic acid biosynthesis I
Organism: Diaphorobacter nitroreducens
13 reactions and 4 genes.

reaction | equation | compartment | EC | gene rule | PMID
rxn00483_c0: L-Tryptophan:2-oxoglutarate aminotransferase | 2-Oxoglutarate + L-Tryptophan ⇌ L-Glutamate + Indolepyruvate | cytosol | 2.6.1.1, 2.6.1.57, 2.6.1.27 | NZ_CP016278_1_1313498_1314667 | -
rxn01947_c0: 5-Hydroxy-L-tryptophan:2-oxoglutarate aminotransferase | 2-Oxoglutarate + 5-Hydroxy-L-tryptophan ⇌ L-Glutamate + 5-Hydroxyindolepyruvate | cytosol | 2.6.1.1, 2.6.1.57, 2.6.1.27 | NZ_CP016278_1_1313498_1314667 | -
rxn00997_c0: Phenyllactate:NAD+ oxidoreductase | NAD + PLCT ⇌ H+ + NADH + Phenylpyruvate | cytosol | 1.1.1.237 | - | -
rxn00998_c0: Phenyllactate:NADP+ oxidoreductase | NADP + PLCT ⇌ H+ + NADPH + Phenylpyruvate | cytosol | 1.1.1.237 | - | -
rxn01182_c0: 4-Coumarate:CoA ligase (AMP-forming) | ATP + CoA + 4-Coumarate → PPi + H+ + AMP + 4-Coumaroyl-CoA | cytosol | 6.2.1.12 | - | -
rxn01427_c0: Caffeate:CoA ligase (AMP-forming) | ATP + CoA + Caffeate → PPi + H+ + AMP + Caffeoyl-CoA | cytosol | 6.2.1.12 | - | -
rxn01571_c0: Ferulate:CoA ligase (AMP-forming) | ATP + CoA + Ferulate → PPi + H+ + AMP + Feruloyl-CoA | cytosol | 6.2.1.34 | NZ_CP016278_1_2143657_2142227 or NZ_CP016278_1_2519788_2518409 or NZ_CP016278_1_3089015_3087606 | -
rxn01590_c0: Sinapate:CoA ligase (AMP-forming) | ATP + CoA + Sinapate → PPi + H+ + AMP + Sinapoyl-CoA | cytosol | 6.2.1.12 | - | -
rxn01613_c0: trans-Cinnamate:CoA ligase (AMP-forming) | ATP + CoA + (E)-Cinnamate → PPi + H+ + AMP + Cinnamoyl-CoA | cytosol | 6.2.1.12 | - | -
rxn02392_c0: 4-hydroxyphenyllactate:NAD+ oxidoreductase | NAD + HPL ⇌ H+ + NADH + p-hydroxyphenylpyruvate | cytosol | 1.1.1.237 | - | -
rxn02394_c0: 4-Hydroxyphenyllactate:NADP+ oxidoreductase | NADP + HPL ⇌ H+ + NADPH + p-hydroxyphenylpyruvate | cytosol | 1.1.1.237 | - | -
rxn02419_c0: 4-Hydroxyphenyllactate:NAD+ oxidoreductase | NAD + 3-(3,4-Dihydroxyphenyl)lactate ⇌ H+ + NADH + 3-(3,4-Dihydroxyphenyl)pyruvate | cytosol | 1.1.1.237 | - | -
rxn04437_c0: 4-coumarate:CoA ligase (AMP-forming) | ATP + CoA + 5-Hydroxyferulate → PPi + AMP + 5-Hydroxyferuloyl-CoA | cytosol | 6.2.1.12 | - | -

Genes: NZ_CP016278_1_1313498_1314667, NZ_CP016278_1_2143657_2142227, NZ_CP016278_1_2519788_2518409, NZ_CP016278_1_3089015_3087606